One carbon pool by folate in Lentilactobacillus parafarraginis DSM 18390 = JCM 14109
Subsystem of Lactobacillus parafarraginis DSM 18390 = JCM 14109 (Tjmoutinho/Lactobacillus), a genome-scale metabolic model of Lentilactobacillus parafarraginis DSM 18390 = JCM 14109. It holds 11 reactions and 7 genes.
The model file names no subsystems; reactions are grouped by the subsystem or pathway that their identifiers have in BiGG, VMH, KEGG or MetaCyc, so a group may be only a fragment of its pathway.

- NADP + 5-Methyltetrahydrofolate ⇌ NADPH + H+ + 5-10-Methylenetetrahydrofolate in the cytosol. 5-methyltetrahydrofolate:NADP+ oxidoreductase (EC 1.5.1.20), encoded by 1423786_._3_._peg_._1601.
- NADP + 5-10-Methylenetetrahydrofolate ⇌ NADPH + 5-10-Methenyltetrahydrofolate in the cytosol. 5,10-methylenetetrahydrofolate:NADP+ oxidoreductase (EC 1.5.1.5), encoded by 1423786_._3_._peg_._922 and 1423786_._3_._peg_._922.
- H2O + 5-10-Methenyltetrahydrofolate ⇌ H+ + 10-Formyltetrahydrofolate in the cytosol. 5,10-Methenyltetrahydrofolate 5-hydrolase(decyclizing) (EC 3.5.4.9), encoded by 1423786_._3_._peg_._2834 or (1423786_._3_._peg_._922 and 1423786_._3_._peg_._922).
- ATP + Formate + Tetrahydrofolate ⇌ ADP + Phosphate + 10-Formyltetrahydrofolate in the cytosol. Formate:tetrahydrofolate ligase (ADP-forming) (EC 6.3.4.3), encoded by 1423786_._3_._peg_._2834.
- 2 H+ + Tetrahydrofolate + N-Formyl-GAR ⇌ H2O + 5-10-Methenyltetrahydrofolate + GAR in the cytosol. rxn03005 (EC 2.1.2.2), encoded by 1423786_._3_._peg_._1071.
- H2O + 5-10-Methenyltetrahydrofolate ⇌ H+ + 5-Formyltetrahydrofolate in the cytosol. S-Aminomethyldihydrolipoylprotein:(6S)-tetrahydrofolate aminomethyltransferase (ammonia-forming) (EC 2.1.2.10), encoded by 1423786_._3_._peg_._1071.
- L-Glutamate + 5-Formyltetrahydrofolate ⇌ H+ + Tetrahydrofolate + N-Formyl-L-glutamate in the cytosol. 5-Formyltetrahydrofolate:L-glutamate N-formiminotransferase (EC 2.1.2.5), encoded by 1423786_._3_._peg_._936.
- NADP + Tetrahydrofolate ⇌ NADPH + H+ + Dihydrofolate in the cytosol. 5,6,7,8-Tetrahydrofolate:NADP+ oxidoreductase (EC 1.5.1.3), encoded by 1423786_._3_._peg_._1923.
- NADP + Dihydrofolate ⇌ NADPH + H+ + Folate in the cytosol. Dihydrofolate:NADP+ oxidoreductase (EC 1.5.1.3), encoded by 1423786_._3_._peg_._1923.
- ATP + 5-Formyltetrahydrofolate → ADP + Phosphate + 5-10-Methenyltetrahydrofolate in the cytosol. 5-Formyltetrahydrofolate cyclo-ligase (ADP-forming) (EC 6.3.3.2), encoded by 1423786_._3_._peg_._901.
- NAD + 5-Methyltetrahydrofolate ⇌ NADH + H+ + 5-10-Methylenetetrahydrofolate in the cytosol. 5-methyltetrahydrofolate:NAD+ oxidoreductase (EC 1.5.1.20), encoded by 1423786_._3_._peg_._1601.